One subsystem of 1382921.3 (emmamglass/PATHGENN), a genome-scale metabolic model of Helicobacter pylori oki112: 5 reactions and 1 gene.
The model file names no subsystems; reactions are grouped by the subsystem or pathway that their identifiers have in BiGG, VMH, KEGG or MetaCyc, so a group may be only a fragment of its pathway.
The model names genes by KEGG entries, such as hps:HPSH_01715. These are probably homologs, not this organism's own genes.

1. (R)-2,3-Dihydroxy-3-methylbutanoate:NADP+ oxidoreductase (isomerizing), EC 1.1.1.86
   (2S)-2-hydroxy-2-methyl-3-oxobutanoate + NADPH + H+ <-> (2R)-2,3-dihydroxy-3-methylbutanoate + NADP  (cytosol)
   Genes: hps:HPSH_01715

2. (S)-2-Acetolactate methylmutase, EC 1.1.1.86, 5.4.99.3
   (2S)-2-hydroxy-2-methyl-3-oxobutanoate <-> 2-Oxo-3-hydroxyisovalerate  (cytosol)
   Genes: hps:HPSH_01715

3. (R)-2,3-Dihydroxy-3-methylbutanoate:NADP+ oxidoreductase, EC 1.1.1.86
   NADP + 2,3-Dihydroxy-isovalerate <-> NADPH + H+ + 2-Oxo-3-hydroxyisovalerate  (cytosol)
   Genes: hps:HPSH_01715

4. (S)-2-Aceto-2-hydroxybutanoate:NADP+ oxidoreductase (isomerizing), EC 1.1.1.86, 5.4.99.3
   2-Aceto-2-hydroxybutanoate <-> (R)-3-Hydroxy-3-methyl-2-oxopentanoate  (cytosol)
   Genes: hps:HPSH_01715

5. (R)-2,3-Dihydroxy-3-methylpentanoate:NADP+ oxidoreductase, EC 1.1.1.86
   2,3-Dihydroxy-3-methylvalerate + NADP <-> NADPH + H+ + (R)-3-Hydroxy-3-methyl-2-oxopentanoate  (cytosol)
   Genes: hps:HPSH_01715

Subsystem: Valine, leucine and isoleucine biosynthesis